1496.2548.PATRIC.KEGGprot.bhi (csbl/cdifficile_diet_interactions): Pentose and glucuronate interconversions
Organism: an organism or community that the file does not name
8 reactions and 17 genes.
The model file names no subsystems; reactions are grouped by the subsystem or pathway that their identifiers have in BiGG, VMH, KEGG or MetaCyc, so a group may be only a fragment of its pathway.
Identifiers like cdc:CD196_2070 are KEGG genes, often of other species, which seem to stand in for this genome's matching genes.

1. 2,5-dioxopentanoate:NADP+ 5-oxidoreductase, EC 1.2.1.26, 1.2.1.3
   2,5-Dioxopentanoate + H2O + NADP <-> NADPH + 2-Oxoglutarate + 2 H+  (cytosol)
   Genes: cdc:CD196_2070

2. L-ribulose-5-phosphate 4-epimerase, EC 5.1.3.4
   L-ribulose-5-phosphate <-> D-Xylulose5-phosphate  (cytosol)
   Genes: cdc:CD196_2133 or cdc:CD196_0046

3. Xylulokinase, EC 2.7.1.17
   ATP + D-Lyxulose <-> ADP + H+ + D-Xylulose5-phosphate  (cytosol)
   Genes: cdc:CD196_2852

4. D-Altronate Hydro-Lyase (2-Dehydro-3-Deoxy-D-Gluconate-Forming), EC 4.2.1.7
   D-Altronate -> H2O + 2-keto-3-deoxygluconate  (cytosol)
   Genes: cdc:CD196_2792 or cdf:CD630_28710 or cdc:CD196_2721 or cdf:CD630_30020

5. 2-Dehydro-3-Deoxy-D-Pentonate Glycolaldehyde-Lyase (Pyruvate-Forming), EC 4.1.2.28
   2-Dehydro-3-deoxy-D-xylonate <-> Pyruvate + Glycolaldehyde  (cytosol)
   Genes: cdc:CD196_2789 or lrs:PX52LOC_00995

6. 2,3-cis-polyol(DPN) dehydrogenase (C3-5), EC 1.1.1.9
   Xylitol + NAD <-> D-Lyxulose + NADH + H+  (cytosol)
   Genes: cdc:CD196_2134 or cdc:CD196_2167 or cdc:CD196_0447 or cdc:CD196_2166

7. D-xylose aldose-ketose-isomerase, EC 5.3.1.5
   alpha-D-Xylose <-> D-Lyxulose  (cytosol)
   Genes: cdc:CD196_2851

8. GALU, EC 2.7.7.9
   UTP + Glucose-1-phosphate <-> PPi + UDP-glucose  (cytosol)
   Genes: cdf:CD630_27150 or cdf:CD630_34880